One subsystem of C_beijerinckii_13821 (DriesClose/Validation-PaRMMoSaHN), a genome-scale metabolic model of an organism or community that the file does not name: 3 reactions and 1 gene.

reaction | equation | compartment | EC | gene rule | PMID
2-amino-4-hydroxy-6-(D-erythro-1,2,3-trihydroxypropyl)-7,8-dihydropteridine glycolaldehyde-lyase | Dihydroneopterin -> Glycolaldehyde + 6-hydroxymethyl dihydropterin | cytosol | 4.1.2.25 | EGBHEG_23985 | -
ATP:2-amino-4-hydroxy-6-hydroxymethyl-7,8-dihydropteridine 6'-pyrophosphotransferase | ATP + 6-hydroxymethyl dihydropterin -> H+ + AMP + 2-Amino-4-hydroxy-6-hydroxymethyl-7-8-dihydropteridinediphosphate | cytosol | 2.7.6.3 | EGBHEG_23985 | -
2-amino-4-hydroxy-6-hydroxymethyldihydropteridine diphosphokinase | ATP + 2-amino-6-[1-hydroxyethyl]-7-methyl-7,8-dihydropterin -> 2 H+ + AMP + [1-(2-amino-7-methyl-4-oxo-7,8-dihydro-3H-pteridin-6-yl)]ethyl diphosphate | cytosol | 2.7.6.3 | EGBHEG_23985 | -

Subsystem: 6-hydroxymethyl-dihydropterin diphosphate biosynthesis II (Methanocaldococcus)